iMS837_ALA_acetate (SBGlab/GEM-Synechococcus-elongatus-PCC-7942-iMS837): Amino acid metabolism: Valine, Leucine and Isoleucine biosynthesis
Organism: Synechococcus elongatus PCC 7942 = FACHB-805
3 reactions and 3 genes.
The model file names no subsystems; reactions are grouped by the subsystem or pathway that their identifiers have in BiGG, VMH, KEGG or MetaCyc, so a group may be only a fragment of its pathway.

- Pyruvate + 2-(alpha-Hydroxyethyl)thiamine diphosphate => 2-Acetolactate + Thiamin diphosphate in the cytosol. Acetolactate synthase (step 2), encoded by Synpcc7942_0139 and Synpcc7942_2434.
- D-erythro-3-Methylmalate + NAD+ => CO2 + NADH + 2-Oxobutanoate in the cytosol. D-erythro-3-methylmalate: NAD oxidoreductase, encoded by Synpcc7942_1505.
- 2-Oxobutanoate + 2-(alpha-Hydroxyethyl)thiamine diphosphate => (S)-2-Aceto-2-hydroxybutanoate + Thiamin diphosphate in the cytosol. 2-aceto-2-hydroxybutanoate synthase (step 2), encoded by Synpcc7942_0139 and Synpcc7942_2434.

Genes: Synpcc7942_0139, Synpcc7942_2434, Synpcc7942_1505